KBase model GCF_000724775.3: Citrate cycle (TCA cycle)
Organism: Lysinibacillus fusiformis
11 reactions and 10 genes.
The model file names no subsystems; reactions are grouped by the subsystem or pathway that their identifiers have in BiGG, VMH, KEGG or MetaCyc, so a group may be only a fragment of its pathway.

reaction | equation | compartment | EC | gene rule | PMID
(S)-malate:NAD+ oxidoreductase | NAD + L-Malate ⇌ NADH + Oxaloacetate + H+ | cytosol | 1.1.1.299, 1.1.1.37 | mdh [HR49_RS06405] and mdh [HR49_RS15560] | -
acetyl-CoA:oxaloacetate C-acetyltransferase (thioester-hydrolysing) | H2O + Acetyl-CoA + Oxaloacetate → CoA + H+ + Citrate | cytosol | 2.3.3.1, 2.3.3.16, 2.3.3.3 | citZ [HR49_RS06395] | -
citrate hydro-lyase (cis-aconitate-forming) | Citrate ⇌ H2O + cis-Aconitate | cytosol | 4.2.1.3, 4.2.1.4 | acnA [HR49_RS11290] | -
isocitrate hydro-lyase (cis-aconitate-forming) | Isocitrate ⇌ H2O + cis-Aconitate | cytosol | 4.2.1.3 | acnA [HR49_RS11290] | -
Succinate:CoA ligase (ADP-forming) | ATP + CoA + Succinate ⇌ ADP + Phosphate + Succinyl-CoA | cytosol | 6.2.1.5 | sucD [HR49_RS18570] and sucC [HR49_RS18575] | -
succinyl-CoA:enzyme N6-(dihydrolipoyl)lysine S-succinyltransferase | Succinyl-CoA + Dihydrolipoamide ⇌ CoA + S-Succinyldihydrolipoamide | cytosol | 2.3.1.61 | odhB [HR49_RS12690] | -
3-Carboxy-1-hydroxypropyl-ThPP:lipoamde | Lipoamide + 3-Carboxy-1-hydroxypropyl-ThPP ⇌ TPP + S-Succinyldihydrolipoamide | cytosol | 1.2.4.2 | HR49_RS12695 | -
2-Oxoglutarate:Thiamin diphosphate 2-oxidoreductase(decarboxylating | 2-Oxoglutarate + TPP + H+ → CO2 + 3-Carboxy-1-hydroxypropyl-ThPP | cytosol | 1.2.4.2 | HR49_RS12695 | -
(S)-malate hydro-lyase (fumarate-forming) | L-Malate ⇌ H2O + Fumarate | cytosol | 4.2.1.2 | HR49_RS03790 or fumC [HR49_RS14340] | -
Isocitrate:NADP+ oxidoreductase (decarboxylating) | NADP + Isocitrate ⇌ NADPH + H+ + Oxalosuccinate | cytosol | 1.1.1.42 | icd [HR49_RS06400] | -
oxalosuccinate carboxy-lyase (2-oxoglutarate-forming) | H+ + Oxalosuccinate → CO2 + 2-Oxoglutarate | cytosol | 1.1.1.42, 4.1.1.- | icd [HR49_RS06400] | -

Genes: icd, HR49_RS12695, odhB, mdh, sucD, sucC, HR49_RS03790, fumC, acnA, citZ